Histidine metabolism in Peptostreptococcus anaerobius (metagenomic species pangenome msp_0935)
Subsystem of Gut microbiome atlas model msp_0935, a genome-scale metabolic model of Peptostreptococcus anaerobius (metagenomic species pangenome msp_0935). It holds 8 reactions.
The model file names no subsystems; reactions are grouped by the subsystem or pathway that their identifiers have in BiGG, VMH, KEGG or MetaCyc, so a group may be only a fragment of its pathway.

1. 1-(5-Phospho-D-ribosyl)-ATP:pyrophosphate phosphoribosyl-transferase (rxn00789), EC 2.4.2.17
   ATP + PRPP -> PPi + Phosphoribosyl-ATP  (cytosol)

2. L-Histidine:beta-alanine ligase (AMP-forming) (rxn00864), EC 6.3.2.11
   ATP + beta-Alanine + L-Histidine -> PPi + AMP + Carnosine  (cytosol)

3. 4-imidazolone-5-propanoate amidohydrolase (rxn01642), EC 3.5.2.7
   H2O + 4-Imidazolone-5-propanoate -> N-Formimino-L-glutamate  (cytosol)

4. 5-Formiminotetrahydrofolate:L-glutamate N-formiminotransferase (rxn01641), EC 2.1.2.5
   L-Glutamate + 5-Formiminotetrahydrofolate <-> Tetrahydrofolate + N-Formimino-L-glutamate  (cytosol)

5. L-Histidinol-phosphate phosphohydrolase (rxn02160), EC 3.1.3.15
   H2O + L-histidinol-phosphate -> Phosphate + H+ + L-Histidinol  (cytosol)

6. 5-Amino-2-oxopentanoate:2-oxoglutarate aminotransferase (rxn02320), EC 2.6.1.9
   2-Oxoglutarate + L-histidinol-phosphate <-> L-Glutamate + imidazole acetol-phosphate  (cytosol)

7. N(pai)-Methyl-L-histidine:beta-alanine ligase (AMP-forming) (rxn02352), EC 3.4.13.20, 6.3.2.11
   ATP + beta-Alanine + 1-Methylhistidine -> PPi + AMP + Anserine  (cytosol)

8. Imidazole acetaldehyde:NAD+ oxidoreductase (rxn02853), EC 1.2.1.3
   H2O + NAD + Imidazole acetaldehyde -> NADH + 2 H+ + 4-Imidazoleacetate  (cytosol)